One subsystem of Model Exported from COBRA Toolbox (emilpaulitz/PCM), a genome-scale metabolic model of an organism or community that the file does not name: 3 reactions and 1 gene.

reaction | equation | compartment | EC | gene rule | PMID
5-amino-1-(5-phospho-D-ribosyl)imidazole formate-lyase (decarboxylating, 4-amino-2-methyl-5-phosphomethylpyrimidine-forming) | 5-Aminoimidazole ribonucleotide + S-Adenosylmethionine + 1.45132 prot_O82392 -> Formate + L-Methionine + H+, proton + CO + 4-Amino-2-methyl-5-(phosphooxymethyl)pyrimidine + 5'-Deoxyadenosine | chloroplast | 4.1.99.17 | At2g29630 | -
5-amino-1-(5-phospho-D-ribosyl)imidazole formate-lyase (decarboxylating, 4-amino-2-methyl-5-phosphomethylpyrimidine-forming) (reversible) | Formate + L-Methionine + H+, proton + CO + 4-Amino-2-methyl-5-(phosphooxymethyl)pyrimidine + 5'-Deoxyadenosine + 0.991049 prot_O82392 -> 5-Aminoimidazole ribonucleotide + S-Adenosylmethionine | chloroplast | 4.1.99.17 | At2g29630 | -
ATP:4-amino-2-methyl-5-phosphomethylpyrimidine phosphotransferase | Adenosine 5-triphosphate + 4-Amino-2-methyl-5-(phosphooxymethyl)pyrimidine + 0.447296 prot_standard -> Adenosine 5-diphosphate + 2 H+, proton + 4-Amino-5-hydroxymethyl-2-methylpyrimidine diphosphate | chloroplast | 2.7.4.7 | - | -

Subsystem: MetaCyc:4-amino-2-methyl-5-diphosphomethylpyrimidine biosynthesis I